Valine, leucine and isoleucine biosynthesis in an organism or community that the file does not name
Subsystem of bin19.fa_assembly.RAST.mdl (vicru93/Community-scale-metabolic-modelling-in-AD), a genome-scale metabolic model of an organism or community that the file does not name. It holds 14 reactions and 24 genes.
The model file names no subsystems; reactions are grouped by the subsystem or pathway that their identifiers have in BiGG, VMH, KEGG or MetaCyc, so a group may be only a fragment of its pathway.

1. (R)-2,3-Dihydroxy-3-methylpentanoate:NADP+ oxidoreductase (isomerizing), EC 1.1.1.86
   NADP + 2,3-Dihydroxy-3-methylvalerate ⇌ NADPH + H+ + (R)-3-Hydroxy-3-methyl-2-oxopentanoate  (cytosol)
   Genes: bin19.fa_assembly.RAST.CDS.2575 or (bin19.fa_assembly.RAST.CDS.2575 and bin19.fa_assembly.RAST.CDS.2575_mRNA)

2. (S)-2-Aceto-2-hydroxybutanoate:NADP+ oxidoreductase (isomerizing), EC 5.4.99.3, 1.1.1.86
   2-Aceto-2-hydroxybutanoate ⇌ (R)-3-Hydroxy-3-methyl-2-oxopentanoate  (cytosol)
   Genes: bin19.fa_assembly.RAST.CDS.2575 or (bin19.fa_assembly.RAST.CDS.2575 and bin19.fa_assembly.RAST.CDS.2575_mRNA)

3. 3-Isopropylmalate hydro-lyase, EC 4.2.1.33
   3-Isopropylmalate ⇌ H2O + 2-Isopropylmaleate  (cytosol)
   Genes: bin19.fa_assembly.RAST.CDS.2006 and bin19.fa_assembly.RAST.CDS.2433 and bin19.fa_assembly.RAST.CDS.2006_mRNA and bin19.fa_assembly.RAST.CDS.2433_mRNA

4. 2-Isopropylmalate hydro-lyase, EC 4.2.1.33
   2-Isopropylmalate ⇌ H2O + 2-Isopropylmaleate  (cytosol)
   Genes: (bin19.fa_assembly.RAST.CDS.2433 and bin19.fa_assembly.RAST.CDS.2433_mRNA) or (bin19.fa_assembly.RAST.CDS.2006 and bin19.fa_assembly.RAST.CDS.2006_mRNA)

5. 3-Isopropylmalate:NAD+ oxidoreductase, EC 1.1.1.85
   NAD + 3-Isopropylmalate ⇌ NADH + H+ + 2-isopropyl-3-oxosuccinate  (cytosol)
   Genes: bin19.fa_assembly.RAST.CDS.2432_mRNA and bin19.fa_assembly.RAST.CDS.2432

6. 2-Oxo-4-methyl-3-carboxypentanoate decarboxylation
   H+ + 2-isopropyl-3-oxosuccinate → CO2 + 4MOP  (cytosol)

7. (R)-2,3-Dihydroxy-3-methylpentanoate hydro-lyase, EC 4.2.1.9
   2,3-Dihydroxy-3-methylvalerate → H2O + 3MOP  (cytosol)
   Genes: bin19.fa_assembly.RAST.CDS.672 and bin19.fa_assembly.RAST.CDS.2576_mRNA and bin19.fa_assembly.RAST.CDS.2677 and bin19.fa_assembly.RAST.CDS.2677_mRNA and bin19.fa_assembly.RAST.CDS.672_mRNA and bin19.fa_assembly.RAST.CDS.2576

8. (2R,3S)-3-methylmalate:NAD+ oxidoreductase, EC 1.1.1.85
   NADH + CO2 + 2-Oxobutyrate ⇌ NAD + D-erythro-3-Methylmalate  (cytosol)
   Genes: bin19.fa_assembly.RAST.CDS.2432_mRNA and bin19.fa_assembly.RAST.CDS.2432

9. (R)-2,3-Dihydroxy-3-methylbutanoate:NADP+ oxidoreductase (isomerizing), EC 1.1.1.86
   NADP + 2,3-Dihydroxy-isovalerate ⇌ NADPH + H+ + 2-Oxo-3-hydroxyisovalerate  (cytosol)
   Genes: bin19.fa_assembly.RAST.CDS.2575 or (bin19.fa_assembly.RAST.CDS.2575 and bin19.fa_assembly.RAST.CDS.2575_mRNA)

10. rxn05109, EC 2.3.1.182
   H2O + Pyruvate + Acetyl-CoA → CoA + H+ + D-Citramalate  (cytosol)
   Genes: bin19.fa_assembly.RAST.CDS.1309_mRNA and bin19.fa_assembly.RAST.CDS.2007_mRNA and bin19.fa_assembly.RAST.CDS.2007 and bin19.fa_assembly.RAST.CDS.1309

11. pyruvate:2-oxobutanoate acetaldehydetransferase (decarboxylating), EC 2.2.1.6
   Pyruvate + H+ + 2-Oxobutyrate → CO2 + 2-Aceto-2-hydroxybutanoate  (cytosol)
   Genes: bin19.fa_assembly.RAST.CDS.1784 and bin19.fa_assembly.RAST.CDS.1784_mRNA

12. pyruvate:pyruvate acetaldehydetransferase (decarboxylating), EC 4.1.3.18, 2.2.1.6
   2 Pyruvate + H+ → CO2 + (2S)-2-hydroxy-2-methyl-3-oxobutanoate  (cytosol)
   Genes: bin19.fa_assembly.RAST.CDS.1784 and bin19.fa_assembly.RAST.CDS.1784_mRNA

13. (R)-2,3-Dihydroxy-3-methylbutanoate hydro-lyase, EC 4.2.1.9
   (2R)-2,3-dihydroxy-3-methylbutanoate → H2O + 3-Methyl-2-oxobutanoate  (cytosol)
   Genes: bin19.fa_assembly.RAST.CDS.672 and bin19.fa_assembly.RAST.CDS.2576_mRNA and bin19.fa_assembly.RAST.CDS.2677 and bin19.fa_assembly.RAST.CDS.2677_mRNA and bin19.fa_assembly.RAST.CDS.672_mRNA and bin19.fa_assembly.RAST.CDS.2576

14. acetyl-CoA:3-methyl-2-oxobutanoate C-acetyltransferase (thioester-hydrolysing, carboxymethyl-forming), EC 2.3.3.13, 4.1.3.12
   H2O + Acetyl-CoA + 3-Methyl-2-oxobutanoate → CoA + H+ + 2-Isopropylmalate  (cytosol)
   Genes: bin19.fa_assembly.RAST.CDS.1308 and bin19.fa_assembly.RAST.CDS.2772 and bin19.fa_assembly.RAST.CDS.1308_mRNA and bin19.fa_assembly.RAST.CDS.2772_mRNA

Genes: bin19.fa_assembly.RAST.CDS.1308, bin19.fa_assembly.RAST.CDS.2772, bin19.fa_assembly.RAST.CDS.1308_mRNA, bin19.fa_assembly.RAST.CDS.2772_mRNA, bin19.fa_assembly.RAST.CDS.2575, bin19.fa_assembly.RAST.CDS.2575_mRNA, bin19.fa_assembly.RAST.CDS.2006, bin19.fa_assembly.RAST.CDS.2433, bin19.fa_assembly.RAST.CDS.2006_mRNA, bin19.fa_assembly.RAST.CDS.2433_mRNA, bin19.fa_assembly.RAST.CDS.2432_mRNA, bin19.fa_assembly.RAST.CDS.2432, bin19.fa_assembly.RAST.CDS.672, bin19.fa_assembly.RAST.CDS.2576_mRNA, bin19.fa_assembly.RAST.CDS.2677, bin19.fa_assembly.RAST.CDS.2677_mRNA, bin19.fa_assembly.RAST.CDS.672_mRNA, bin19.fa_assembly.RAST.CDS.2576, bin19.fa_assembly.RAST.CDS.1309_mRNA, bin19.fa_assembly.RAST.CDS.2007_mRNA, bin19.fa_assembly.RAST.CDS.2007, bin19.fa_assembly.RAST.CDS.1309, bin19.fa_assembly.RAST.CDS.1784, bin19.fa_assembly.RAST.CDS.1784_mRNA